DP (cumbof/muODE): 4,5-dichlorocatechol degradation
Organism: an organism or community that the file does not name
3 reactions and 1 gene.

reaction | equation | compartment | EC | gene rule | PMID
3-oxoadipate:NAD+ oxidoreductase | H+ + NADH + Maleylacetate => NAD + 3-Oxoadipate | cytosol | 1.3.1.32 | DS996359_1_158 | -
3-oxoadipate:NADP+ oxidoreductase | H+ + NADPH + Maleylacetate => NADP + 3-Oxoadipate | cytosol | 1.3.1.32 | DS996359_1_158 | -
maleylacetate reductase | H+ + NADH + 5-Methylmaleylacetate => NAD + 2-Methyl-3-oxoadipate | cytosol | 1.3.1.32 | DS996359_1_158 | -